One subsystem of filtered-Reactions.tbl (DriesClose/Validation-PaRMMoSaHN), a genome-scale metabolic model of an organism or community that the file does not name: 36 reactions and 6 genes.

- (R)-3-Hydroxybutanoyl-[acyl-carrier protein] => H2O + But-2-enoyl-[acyl-carrier protein] in the cytosol. (3R)-3-Hydroxybutanoyl-[acyl-carrier-protein] hydro-lyase (EC 4.2.1.59, 4.2.1.58, 4.2.1.60, 4.2.1.61), encoded by KDHFCO_02870 or KDHFCO_09235. KEGG R04428; MetaNetX MNXR94886.
- (R)-3-Hydroxyacyl-[acyl-carrier protein] <=> H2O + But-2-enoyl-[acyl-carrier protein] in the cytosol. 3-hydroxyacyl-[acyl-carrier-protein] dehydratase (n-C4:0) (EC 4.2.1.59, 4.2.1.58, 4.2.1.60, 4.2.1.61), encoded by KDHFCO_02870 or KDHFCO_09235.
- D-3-Hydroxyhexanoyl-[acp] <=> H2O + (2E)-Hexenoyl-[acp] in the cytosol. (3R)-3-Hydroxybutanoyl-[acyl-carrier-protein] hydro-lyase (EC 4.2.1.59, 4.2.1.58, 4.2.1.60, 4.2.1.61), encoded by KDHFCO_02870 or KDHFCO_09235 or KDHFCO_09475. KEGG R04954; MetaNetX MNXR94887.
- H+ + NADPH + (2E)-Hexenoyl-[acp] => NADP + Hexanoyl-ACP in the cytosol. Hexanoyl-[acyl-carrier protein]:oxoacyl- and enoyl-reducing and thioester-hydrolysing) (EC 1.3.1.10, 1.3.1.104, 1.3.1.39), encoded by KDHFCO_02875 or KDHFCO_09475. KEGG R04956; MetaNetX MNXR109247.
- H+ + Hexanoyl-ACP + Malonyl-acyl-carrierprotein- => CO2 + 3-oxooctanoyl-acp + ACP in the cytosol. hexanoyl-[acyl-carrier protein]:malonyl-[acyl-carrier-protein] C-acyltransferase (decarboxylating) (EC 2.3.1.180), encoded by KDHFCO_09245 or KDHFCO_09265 or KDHFCO_09475. KEGG R04957; MetaNetX MNXR109248.
- R-3-hydroxypalmitoyl-acyl-carrierprotein- <=> H2O + (2E)-Hexadecenoyl-[acp] in the cytosol. (3R)-3-Hydroxypalmitoyl-[acyl-carrier-protein] hydro-lyase (EC 4.2.1.59, 4.2.1.58, 4.2.1.60, 4.2.1.61), encoded by KDHFCO_02870 or KDHFCO_09235 or KDHFCO_09475. KEGG R04544; MetaNetX MNXR94881.
- H+ + NADPH + (2E)-Hexadecenoyl-[acp] <=> NADP + Palmitoyl-ACP in the cytosol. trans hexadecenoyl-[acp] reductase (NADPH, B-specific) (EC 1.3.1.10, 1.3.1.104, 1.3.1.39), encoded by KDHFCO_02875.
- H+ + Malonyl-acyl-carrierprotein- + Palmitoyl-ACP => CO2 + ACP + 3-Oxooctadecanoyl-[acyl-carrier protein] in the cytosol. 3-oxoacyl-[acyl-carrier-protein] synthase (n-C18:0) (EC 2.3.1.179, 2.3.1.41), encoded by KDHFCO_09245.
- (R)-3-Hydroxydecanoyl-[acyl-carrier protein] <=> H2O + (2E)-Decenoyl-[acp] in the cytosol. (3R)-3-Hydroxybutanoyl-[acyl-carrier-protein] hydro-lyase (EC 4.2.1.59, 4.2.1.58, 4.2.1.60, 4.2.1.61), encoded by KDHFCO_02870 or KDHFCO_09235 or KDHFCO_09475. KEGG R04535; MetaNetX MNXR94876.
- (R)-3-Hydroxyoctanoyl-[acyl-carrier protein] => H2O + (2E)-Octenoyl-[acp] in the cytosol. (3R)-3-Hydroxybutanoyl-[acyl-carrier-protein] hydro-lyase (EC 4.2.1.59, 4.2.1.58, 4.2.1.60, 4.2.1.61), encoded by KDHFCO_02870 or KDHFCO_09235 or KDHFCO_09475. KEGG R04537; MetaNetX MNXR94888.
- H+ + NADPH + (2E)-Octenoyl-[acp] => NADP + Octanoyl-ACP in the cytosol. Octanoyl-[acyl-carrier protein]:malonyl-CoA C-acyltransferase(decarboxylating, oxoacyl- and enoyl-reducing and thioester-hydrolysing) (EC 1.3.1.10, 1.3.1.104, 1.3.1.39), encoded by KDHFCO_02875 or KDHFCO_09475. KEGG R04959; MetaNetX MNXR109250.
- H+ + Octanoyl-ACP + Malonyl-acyl-carrierprotein- => CO2 + 3-oxodecanoyl-acp + ACP in the cytosol. Octanoyl-[acyl-carrier protein]:malonyl-[acyl-carrier-protein] C-acyltransferase (decarboxylating) (EC 2.3.1.180), encoded by KDHFCO_09245 or KDHFCO_09265 or KDHFCO_09475. KEGG R04960; MetaNetX MNXR109251.
- HMA <=> H2O + (2E)-Tetradecenoyl-[acp] in the cytosol. (3R)-3-Hydroxypalmitoyl-[acyl-carrier-protein] hydro-lyase (EC 4.2.1.59, 4.2.1.58, 4.2.1.60, 4.2.1.61), encoded by KDHFCO_02870 or KDHFCO_09235 or KDHFCO_09475. KEGG R04568; MetaNetX MNXR94879.
- H+ + Myristoyl-ACP + Malonyl-acyl-carrierprotein- => CO2 + 3-oxohexadecanoyl-acp + ACP in the cytosol. Tetradecanoyl-[acyl-carrier protein]:malonyl-[acyl-carrier-protein] C-acyltransferase (decarboxylating) (EC 2.3.1.180), encoded by KDHFCO_09245 or KDHFCO_09265 or KDHFCO_09475. KEGG R04968; MetaNetX MNXR109257.
- H+ + Butyryl-ACP + Malonyl-acyl-carrierprotein- => CO2 + 3-Oxohexanoyl-[acp] + ACP in the cytosol. butyryl-[acyl-carrier protein]:malonyl-[acyl-carrier-protein] C-acyltransferase (decarboxylating) (EC 2.3.1.180), encoded by KDHFCO_09245 or KDHFCO_09265 or KDHFCO_09475. KEGG R04952; MetaNetX MNXR109245.
- H+ + Decanoyl-ACP + Malonyl-acyl-carrierprotein- => CO2 + 3-oxododecanoyl-acp + ACP in the cytosol. Decanoyl-[acyl-carrier protein]:malonyl-[acyl-carrier-protein] C-acyltransferase (decarboxylating) (EC 2.3.1.180), encoded by KDHFCO_09245 or KDHFCO_09265 or KDHFCO_09475. KEGG R04963; MetaNetX MNXR109254.
- H+ + NADPH + (2E)-Dodecenoyl-[acp] => NADP + Dodecanoyl-ACP in the cytosol. Dodecanoyl-[acyl-carrier protein]: malonyl-CoA C-acyltransferase(decarboxylating, oxoacyl- and enoyl-reducing and thioester-hydrolysing) (EC 1.3.1.10, 1.3.1.104, 1.3.1.39), encoded by KDHFCO_02875 or KDHFCO_09475. KEGG R04725; MetaNetX MNXR109081.
- H+ + Dodecanoyl-ACP + Malonyl-acyl-carrierprotein- => CO2 + 3-oxotetradecanoyl-acp + ACP in the cytosol. dodecanoyl-[acyl-carrier-protein]:malonyl-[acyl-carrier-protein] C-acyltransferase (decarboxylating) (EC 2.3.1.180), encoded by KDHFCO_09245 or KDHFCO_09265 or KDHFCO_09475. KEGG R04726; MetaNetX MNXR109082.
- H+ + NADPH + trans-2,3-Dehydroacyl-[acyl-carrier protein] => NADP + Acyl-[acyl-carrier protein] in the cytosol. Acyl-[acyl-carrier protein]:NADP+ oxidoreductase (A-specific) (EC 1.3.1.10, 1.3.1.104, 1.3.1.39), encoded by KDHFCO_02875. KEGG R01404; MetaNetX MNXR106971.
- R-3-hydroxypalmitoyl-acyl-carrierprotein- <=> H2O + 2-Hexadecenoyl-[acyl-carrier protein] in the cytosol. (3R)-3-Hydroxypalmitoyl-[acyl-carrier protein] hydro-lyase (EC 4.2.1.59, 4.2.1.58, 4.2.1.60, 4.2.1.61), encoded by KDHFCO_02870 or KDHFCO_09235.
- (R)-3-hydroxy-cis-dodec-5-enoyl-[acyl-carrier protein] => H2O + trans-3-cis-5-dodecenoyl-[acyl-carrier protein] in the cytosol. 3-hydroxyacyl-[acyl-carrier-protein] dehydratase (n-C12:1) (EC 4.2.1.59, 4.2.1.58, 4.2.1.60, 4.2.1.61), encoded by KDHFCO_02870 or KDHFCO_09235.
- (R)-3-hydroxy-cis-myristol-7-eoyl-[acyl-carrier protein] => H2O + trans-3-cis-7-myristoleoyl-[acyl-carrier protein] in the cytosol. 3-hydroxyacyl-[acyl-carrier-protein] dehydratase (n-C14:1) (EC 4.2.1.59, 4.2.1.58, 4.2.1.60, 4.2.1.61), encoded by KDHFCO_02870 or KDHFCO_09235.
- (R)-3-hydroxy-cis-palm-9-eoyl-[acyl-carrier protein] => H2O + trans-3-cis-9-palmitoleoyl-[acyl-carrier protein] in the cytosol. 3-hydroxyacyl-[acyl-carrier-protein] dehydratase (n-C16:1) (EC 4.2.1.59, 4.2.1.58, 4.2.1.60, 4.2.1.61), encoded by KDHFCO_02870 or KDHFCO_09235.
- R-3-Hydroxyoctadecanoyl-acyl-carrierprotein- => H2O + trans-octadec-2-enoyl-[acyl-carrier protein] in the cytosol. 3-hydroxyacyl-[acyl-carrier-protein] dehydratase (n-C18:0) (EC 4.2.1.59, 4.2.1.58, 4.2.1.60, 4.2.1.61), encoded by KDHFCO_02870 or KDHFCO_09235. KEGG R07764; MetaNetX MNXR94883.
- (R)-3-hydroxy-cis-vacc-11-enoyl-[acyl-carrier protein] => H2O + trans-3-cis-11-vacceoyl-[acyl-carrier protein] in the cytosol. 3-hydroxyacyl-[acyl-carrier-protein] dehydratase (n-C18:1) (EC 4.2.1.59, 4.2.1.58, 4.2.1.60, 4.2.1.61), encoded by KDHFCO_02870 or KDHFCO_09235.
- H+ + Malonyl-acyl-carrierprotein- + cis-dec-3-enoyl-[acyl-carrier protein] => CO2 + ACP + 3-oxo-cis-dodec-5-enoyl-[acyl-carrier protein] in the cytosol. 3-oxoacyl-[acyl-carrier-protein] synthase (n-C12:1) (EC 2.3.1.179, 2.3.1.41), encoded by KDHFCO_09245.
- H+ + Malonyl-acyl-carrierprotein- + cis-dodec-5-enoyl-[acyl-carrier protein] => CO2 + ACP + 3-oxo-cis-myristol-7-eoyl-[acyl-carrier protein] in the cytosol. 3-oxoacyl-[acyl-carrier-protein] synthase (n-C14:1) (EC 2.3.1.179, 2.3.1.41), encoded by KDHFCO_09245.
- H+ + Malonyl-acyl-carrierprotein- + Tetradecenoyl-ACP => CO2 + ACP + 3-oxo-cis-palm-9-eoyl-[acyl-carrier protein] in the cytosol. 3-oxoacyl-[acyl-carrier-protein] synthase (n-C16:1) (EC 2.3.1.179, 2.3.1.41), encoded by KDHFCO_09245.
- H+ + Malonyl-acyl-carrierprotein- + Hexadecenoyl-ACP => CO2 + ACP + 3-oxo-cis-vacc-11-enoyl-[acyl-carrier protein] in the cytosol. 3-oxoacyl-[acyl-carrier-protein] synthase (n-C18:1) (EC 2.3.1.179, 2.3.1.41), encoded by KDHFCO_09245.
- 12 H+ + 8 NADPH + 4 Malonyl-acyl-carrierprotein- + Iso-C6:0 ACP => 4 H2O + 4 CO2 + 8 NADP + 4 ACP + Iso-C14:0 ACP in the cytosol. b-ketoacyl synthetase (Iso-C14:0) (EC 2.3.1.179, 2.3.1.41), encoded by KDHFCO_09245.
- 12 H+ + 8 NADPH + 4 Malonyl-acyl-carrierprotein- + Iso-C7:0 ACP => 4 H2O + 4 CO2 + 8 NADP + 4 ACP + iso-C15:0 ACP in the cytosol. b-ketoacyl synthetase (Iso-C15:0) (EC 2.3.1.179, 2.3.1.41), encoded by KDHFCO_09245.
- 15 H+ + 10 NADPH + 5 Malonyl-acyl-carrierprotein- + Fatty Acid (n-C5:0 ACP) => 5 H2O + 5 CO2 + 10 NADP + 5 ACP + pentadecanoyl-ACP (n-C15:0ACP) in the cytosol. b-ketoacyl synthetase (C15:0) (EC 2.3.1.179, 2.3.1.41), encoded by KDHFCO_09245.
- 15 H+ + 10 NADPH + 5 Malonyl-acyl-carrierprotein- + Iso-C6:0 ACP => 5 H2O + 5 CO2 + 10 NADP + 5 ACP + Iso-C16:0 ACP in the cytosol. b-ketoacyl synthetase (Iso-C16:0) (EC 2.3.1.179, 2.3.1.41), encoded by KDHFCO_09245.
- 18 H+ + 12 NADPH + 6 Malonyl-acyl-carrierprotein- + Fatty Acid (n-C5:0 ACP) => 6 H2O + 6 CO2 + 12 NADP + 6 ACP + heptadecanoyl-ACP (n-C17:0ACP) in the cytosol. b-ketoacyl synthetase (C17:0) (EC 2.3.1.179, 2.3.1.41), encoded by KDHFCO_09245.
- H+ + Malonyl-acyl-carrierprotein- => CO2 + Acetyl-ACP in the cytosol. MALONYL-ACPDECARBOX-RXN (EC 2.3.1.179, 2.3.1.41), encoded by KDHFCO_09245.
- H+ + Malonyl-acyl-carrierprotein- + Acetyl-ACP => CO2 + Acetoacetyl-ACP + ACP in the cytosol. Acyl-[acyl-carrier-protein]:malonyl-[acyl-carrier-protein] C-acyltransferase (decarboxylating) (EC 2.3.1.180), encoded by KDHFCO_09245 or KDHFCO_09265 or KDHFCO_09475. KEGG R04355; MetaNetX MNXR100912.

Subsystem: octanoyl-[acyl-carrier protein] biosynthesis (mitochondria, yeast)